Heavy Metal Tolerance in an organism or community that the file does not name
Subsystem of JX_bin_15_pep (JianfengLiu1/Biohydrogen_GEMs_iMeta), a genome-scale metabolic model of an organism or community that the file does not name. It holds 4 reactions and 1 gene.
The model file names no subsystems; reactions are grouped by the subsystem or pathway that their identifiers have in BiGG, VMH, KEGG or MetaCyc, so a group may be only a fragment of its pathway.

1. Cadmium  Cd2  transport out via proton antiport  cytosolexternal (CD2t5)
   Cadmium [cytosol] + H+ [periplasm] => Cadmium [extracellular space] + H+ [cytosol]
   Genes: JX_bin_15_GM001058

2. Cadmium  Cd2  transport out via proton antiport  periplasmexternal (CD2t6)
   Cadmium [periplasm] + H+ [periplasm] => Cadmium [extracellular space] + H+ [cytosol]
   Genes: JX_bin_15_GM001058

3. Zinc  Zn2  transport out via proton antiport  cytosolexternal (ZN2t5)
   H+ [periplasm] + Zinc [cytosol] => H+ [cytosol] + Zinc [extracellular space]
   Genes: JX_bin_15_GM001058

4. Zinc  Zn2  transport out via proton antiport  periplasmexternal (ZN2t6)
   H+ [periplasm] + Zinc [periplasm] => H+ [cytosol] + Zinc [extracellular space]
   Genes: JX_bin_15_GM001058